Generated by homology with MetaCyc database (JunGeng/Microbiota-D3): purine nucleobases degradation II (anaerobic)
Organism: an organism or community that the file does not name
6 reactions and 5 genes.

1. serine hydroxymethyltransferase;5,10-methylenetetrahydrofolate:glycine hydroxymethyltransferase (GLYOHMETRANS-RXN), EC 2.1.2.1
   L-serine + H4PteGlun ⇌ glycine + (-)CH2H4folate + H2O  (system)
   Genes: WP_019662310.1

2. NADP-dependent methylene tetrahydrofolate dehydrogenase;NADP+-dependent methylenetetrahydrofolate dehydrogenase;NADP-dependent methylenetetrahydrofolate dehydrogenase;5,10-methylenetetrahydrofolate:NADP+ oxidoreductase (METHYLENETHFDEHYDROG-NADP-RXN), EC 1.5.1.5
   (-)CH2H4folate + NADP+ ⇌ 5-10-METHENYL-THF-GLU-N + NADPH  (system)
   Genes: WP_005355345.1

3. methenyl tetrahydrofolate cyclohydrolase;methenyltetrahydrofolate cyclohydrolase;5,10-methenyltetrahydrofolate 5-hydrolase (decyclizing);5,10-methenyl-tetrahydropteroyl-[gamma-Glu] 5-hydrolase (decyclizing) (METHENYLTHFCYCLOHYDRO-RXN), EC 3.5.4.9
   5-10-METHENYL-THF-GLU-N + H2O ⇌ FORMYL-THF-GLU-N + H+  (system)
   Genes: WP_005355345.1

4. acetate kinase (ACETATEKIN-RXN), EC 2.7.2.1
   acetate + ATP ⇌ acetyl phosphate + ADP  (system)
   Genes: WP_005352580.1

5. phosphate acetyltransferase;phosphotransacetylase (PHOSACETYLTRANS-RXN), EC 2.3.1.8
   acetyl-CoA + phosphate ⇌ acetyl phosphate + CoA  (system)
   Genes: WP_005357161.1

6. pyruvate synthase;pyruvate:ferredoxin oxidoreductase;pyruvate ferredoxin oxidoreductase;pyruvate-ferredoxin oxidoreductase (PYRUFLAVREDUCT-RXN), EC 1.2.7.1
   CoA + 2 Oxidized-ferredoxins + pyruvate ⇌ acetyl-CoA + CO2 + H+ + 2 Reduced-ferredoxins  (system)
   Genes: WP_026347346.1